One subsystem of ecModel (SysBioChalmers/EnzymeConstrained_humanModels), a genome-scale metabolic model of Homo sapiens: 114 reactions and 56 genes.

reaction | equation | compartment | EC | gene rule | PMID
(arm) | O2 + tetrahydrobiopterin + tryptophan => pmet_HMR_4537 | cytosol | - | TPH1 or TPH2 | -
(No1) | pmet_HMR_4537 [cytosol] + 4.1275e-05 prot_P17752 [extracellular] => 4alpha-hydroxytetrahydrobiopterin [cytosol] + 5-hydroxy-L-tryptophan [cytosol] | several | - | TPH1 | -
(No1) | 5-hydroxy-L-tryptophan [cytosol] + H+ [cytosol] + 0.00041459 prot_P20711 [extracellular] => CO2 [cytosol] + serotonin [cytosol] | several | - | DDC | -
(reversible) | formaldehyde + serotonin => 6-hydroxy-1,2,3,4-tetrahydro-beta-carboline + H2O | cytosol | - | - | -
HMR_4554 | 6-hydroxy-1,2,3,4-tetrahydro-beta-carboline + H2O => formaldehyde + serotonin | cytosol | - | - | -
(No1) | acetyl-CoA [cytosol] + serotonin [cytosol] + 1.0725e-05 prot_Q16613 [extracellular] => CoA [cytosol] + H+ [cytosol] + N-acetyl-serotonin [cytosol] | several | - | AANAT | -
(No1) | N-acetyl-serotonin [cytosol] + SAM [cytosol] + 3.1566e-06 prot_P46597 [extracellular] => H+ [cytosol] + melatonin [cytosol] + SAH [cytosol] | several | - | ENSG00000196433 | -
HMR_4552 | hydroxide + melatonin => melatonin radical | cytosol | - | - | -
(reversible) | melatonin radical => hydroxide + melatonin | cytosol | - | - | -
(reversible) | hydroxide + melatonin radical => cyclic-3-hydroxymelatonin + H2O | cytosol | - | - | -
HMR_4553 | cyclic-3-hydroxymelatonin + H2O => hydroxide + melatonin radical | cytosol | - | - | -
(reversible) (arm) | hydroxide + melatonin => pmet_HMR_4548_REV | cytosol | - | CYP1B1 or CYP1A1 or CYP1A2 | -
(reversible) (No1) | 2.2694e-06 prot_Q16678 [extracellular] + pmet_HMR_4548_REV [cytosol] => 6-hydroxymelatonin [cytosol] + H+ [cytosol] | several | - | CYP1B1 | -
(arm) | 6-hydroxymelatonin + H+ => pmet_HMR_4548 | cytosol | - | CYP1B1 or CYP1A1 or CYP1A2 | -
(No1) | 2.2694e-06 prot_Q16678 [extracellular] + pmet_HMR_4548 [cytosol] => hydroxide [cytosol] + melatonin [cytosol] | several | - | CYP1B1 | -
(arm) | melatonin + O2 => pmet_HMR_4550 | cytosol | - | IDO1 or IDO2 | -
(No1) | 9.5785e-05 prot_P14902 [extracellular] + pmet_HMR_4550 [cytosol] => formyl-N-acetyl-5-methoxykynurenamine [cytosol] | several | - | IDO1 | -
HMR_4551 | 2 formyl-N-acetyl-5-methoxykynurenamine + H2O2 => CO2 + formate + H+ + 2 N-acetyl-5-methoxykynuramine | cytosol | - | - | -
(No2) | 2.1204e-05 prot_Q6ZQW0 [extracellular] + pmet_HMR_4550 [cytosol] => formyl-N-acetyl-5-methoxykynurenamine [cytosol] | several | - | IDO2 | -
(No2) | 2.2694e-06 prot_P04798 [extracellular] + pmet_HMR_4548 [cytosol] => hydroxide [cytosol] + melatonin [cytosol] | several | - | CYP1A1 | -
(No3) | 2.2694e-06 prot_P05177 [extracellular] + pmet_HMR_4548 [cytosol] => hydroxide [cytosol] + melatonin [cytosol] | several | - | CYP1A2 | -
(reversible) (arm) | 6-hydroxymelatonin + sulfite => pmet_HMR_4549_REV | cytosol | - | NDST1 or UST or CHST10 or CHST8 or SULT4A1 or CHST5 or HS6ST1 or NDST4 or CHST4 or CHST7 or HS2ST1 or CHST9 or GAL3ST2 or NDST3 or NDST2 or HS6ST2 or SULT1B1 or CHST2 or GAL3ST3 or CHST6 or HS6ST3 or GAL3ST4 or SULT1C4 or SULT1C2 or SULT1A3 or ENSG00000272916 | -
(reversible) (No1) | 8.8113e-05 prot_P52848 [extracellular] + pmet_HMR_4549_REV [cytosol] => 6-hydroxymelatonin-sulfate [cytosol] + H+ [cytosol] | several | - | NDST1 | -
(arm) | 6-hydroxymelatonin-sulfate + H+ => pmet_HMR_4549 | cytosol | - | NDST1 or UST or CHST10 or CHST8 or SULT4A1 or CHST5 or HS6ST1 or NDST4 or CHST4 or CHST7 or HS2ST1 or CHST9 or GAL3ST2 or NDST3 or NDST2 or HS6ST2 or SULT1B1 or CHST2 or GAL3ST3 or CHST6 or HS6ST3 or GAL3ST4 or SULT1C4 or SULT1C2 or SULT1A3 or ENSG00000272916 | -
(No1) | 8.8113e-05 prot_P52848 [extracellular] + pmet_HMR_4549 [cytosol] => 6-hydroxymelatonin [cytosol] + sulfite [cytosol] | several | - | NDST1 | -
(No2) | 0.00053419 prot_Q9Y2C2 [extracellular] + pmet_HMR_4549 [cytosol] => 6-hydroxymelatonin [cytosol] + sulfite [cytosol] | several | - | UST | -
(No3) | 0.00053419 prot_O43529 [extracellular] + pmet_HMR_4549 [cytosol] => 6-hydroxymelatonin [cytosol] + sulfite [cytosol] | several | - | CHST10 | -
(No4) | 0.00053419 prot_Q9H2A9 [extracellular] + pmet_HMR_4549 [cytosol] => 6-hydroxymelatonin [cytosol] + sulfite [cytosol] | several | - | CHST8 | -
(No5) | 0.00053419 prot_Q9BR01 [extracellular] + pmet_HMR_4549 [cytosol] => 6-hydroxymelatonin [cytosol] + sulfite [cytosol] | several | - | SULT4A1 | -
(No6) | 0.00053419 prot_Q9GZS9 [extracellular] + pmet_HMR_4549 [cytosol] => 6-hydroxymelatonin [cytosol] + sulfite [cytosol] | several | - | CHST5 | -
(No7) | 0.00053419 prot_O60243 [extracellular] + pmet_HMR_4549 [cytosol] => 6-hydroxymelatonin [cytosol] + sulfite [cytosol] | several | - | HS6ST1 | -
(No8) | 8.8113e-05 prot_Q9H3R1 [extracellular] + pmet_HMR_4549 [cytosol] => 6-hydroxymelatonin [cytosol] + sulfite [cytosol] | several | - | NDST4 | -
(No9) | 0.00053419 prot_Q8NCG5 [extracellular] + pmet_HMR_4549 [cytosol] => 6-hydroxymelatonin [cytosol] + sulfite [cytosol] | several | - | CHST4 | -
(No10) | 1.0769 prot_Q9NS84 [extracellular] + pmet_HMR_4549 [cytosol] => 6-hydroxymelatonin [cytosol] + sulfite [cytosol] | several | - | CHST7 | -
(No11) | 0.00053419 prot_Q7LGA3 [extracellular] + pmet_HMR_4549 [cytosol] => 6-hydroxymelatonin [cytosol] + sulfite [cytosol] | several | - | HS2ST1 | -
(No12) | 0.00053419 prot_Q7L1S5 [extracellular] + pmet_HMR_4549 [cytosol] => 6-hydroxymelatonin [cytosol] + sulfite [cytosol] | several | - | CHST9 | -
(No13) | 0.00053419 prot_Q9H3Q3 [extracellular] + pmet_HMR_4549 [cytosol] => 6-hydroxymelatonin [cytosol] + sulfite [cytosol] | several | - | GAL3ST2 | -
(No14) | 8.8113e-05 prot_O95803 [extracellular] + pmet_HMR_4549 [cytosol] => 6-hydroxymelatonin [cytosol] + sulfite [cytosol] | several | - | NDST3 | -
(No15) | 8.8113e-05 prot_P52849 [extracellular] + pmet_HMR_4549 [cytosol] => 6-hydroxymelatonin [cytosol] + sulfite [cytosol] | several | - | NDST2 | -
(No16) | 0.00053419 prot_Q96MM7 [extracellular] + pmet_HMR_4549 [cytosol] => 6-hydroxymelatonin [cytosol] + sulfite [cytosol] | several | - | HS6ST2 | -
(No17) | 0.00053419 prot_O43704 [extracellular] + pmet_HMR_4549 [cytosol] => 6-hydroxymelatonin [cytosol] + sulfite [cytosol] | several | - | SULT1B1 | -
(No18) | 0.00053419 prot_Q9Y4C5 [extracellular] + pmet_HMR_4549 [cytosol] => 6-hydroxymelatonin [cytosol] + sulfite [cytosol] | several | - | CHST2 | -
(No19) | 0.00053419 prot_Q96A11 [extracellular] + pmet_HMR_4549 [cytosol] => 6-hydroxymelatonin [cytosol] + sulfite [cytosol] | several | - | GAL3ST3 | -
(No20) | 0.00053419 prot_Q9GZX3 [extracellular] + pmet_HMR_4549 [cytosol] => 6-hydroxymelatonin [cytosol] + sulfite [cytosol] | several | - | CHST6 | -
(No21) | 0.00053419 prot_Q8IZP7 [extracellular] + pmet_HMR_4549 [cytosol] => 6-hydroxymelatonin [cytosol] + sulfite [cytosol] | several | - | HS6ST3 | -
(No22) | 0.00053419 prot_Q96RP7 [extracellular] + pmet_HMR_4549 [cytosol] => 6-hydroxymelatonin [cytosol] + sulfite [cytosol] | several | - | GAL3ST4 | -
(No23) | 0.00053419 prot_O75897 [extracellular] + pmet_HMR_4549 [cytosol] => 6-hydroxymelatonin [cytosol] + sulfite [cytosol] | several | - | SULT1C4 | -
(No24) | 0.00053419 prot_O00338 [extracellular] + pmet_HMR_4549 [cytosol] => 6-hydroxymelatonin [cytosol] + sulfite [cytosol] | several | - | SULT1C2 | -
(No25) | 0.0022401 prot_P0DMM9 [extracellular] + pmet_HMR_4549 [cytosol] => 6-hydroxymelatonin [cytosol] + sulfite [cytosol] | several | - | SULT1A3 | -
(reversible) (No2) | 0.00053419 prot_Q9Y2C2 [extracellular] + pmet_HMR_4549_REV [cytosol] => 6-hydroxymelatonin-sulfate [cytosol] + H+ [cytosol] | several | - | UST | -
(reversible) (No3) | 0.00053419 prot_O43529 [extracellular] + pmet_HMR_4549_REV [cytosol] => 6-hydroxymelatonin-sulfate [cytosol] + H+ [cytosol] | several | - | CHST10 | -
(reversible) (No4) | 0.00053419 prot_Q9H2A9 [extracellular] + pmet_HMR_4549_REV [cytosol] => 6-hydroxymelatonin-sulfate [cytosol] + H+ [cytosol] | several | - | CHST8 | -
(reversible) (No5) | 0.00053419 prot_Q9BR01 [extracellular] + pmet_HMR_4549_REV [cytosol] => 6-hydroxymelatonin-sulfate [cytosol] + H+ [cytosol] | several | - | SULT4A1 | -
(reversible) (No6) | 0.00053419 prot_Q9GZS9 [extracellular] + pmet_HMR_4549_REV [cytosol] => 6-hydroxymelatonin-sulfate [cytosol] + H+ [cytosol] | several | - | CHST5 | -
(reversible) (No7) | 0.00053419 prot_O60243 [extracellular] + pmet_HMR_4549_REV [cytosol] => 6-hydroxymelatonin-sulfate [cytosol] + H+ [cytosol] | several | - | HS6ST1 | -
(reversible) (No8) | 8.8113e-05 prot_Q9H3R1 [extracellular] + pmet_HMR_4549_REV [cytosol] => 6-hydroxymelatonin-sulfate [cytosol] + H+ [cytosol] | several | - | NDST4 | -
(reversible) (No9) | 0.00053419 prot_Q8NCG5 [extracellular] + pmet_HMR_4549_REV [cytosol] => 6-hydroxymelatonin-sulfate [cytosol] + H+ [cytosol] | several | - | CHST4 | -
(reversible) (No10) | 1.0769 prot_Q9NS84 [extracellular] + pmet_HMR_4549_REV [cytosol] => 6-hydroxymelatonin-sulfate [cytosol] + H+ [cytosol] | several | - | CHST7 | -
(reversible) (No11) | 0.00053419 prot_Q7LGA3 [extracellular] + pmet_HMR_4549_REV [cytosol] => 6-hydroxymelatonin-sulfate [cytosol] + H+ [cytosol] | several | - | HS2ST1 | -
(reversible) (No12) | 0.00053419 prot_Q7L1S5 [extracellular] + pmet_HMR_4549_REV [cytosol] => 6-hydroxymelatonin-sulfate [cytosol] + H+ [cytosol] | several | - | CHST9 | -
(reversible) (No13) | 0.00053419 prot_Q9H3Q3 [extracellular] + pmet_HMR_4549_REV [cytosol] => 6-hydroxymelatonin-sulfate [cytosol] + H+ [cytosol] | several | - | GAL3ST2 | -
(reversible) (No14) | 8.8113e-05 prot_O95803 [extracellular] + pmet_HMR_4549_REV [cytosol] => 6-hydroxymelatonin-sulfate [cytosol] + H+ [cytosol] | several | - | NDST3 | -
(reversible) (No15) | 8.8113e-05 prot_P52849 [extracellular] + pmet_HMR_4549_REV [cytosol] => 6-hydroxymelatonin-sulfate [cytosol] + H+ [cytosol] | several | - | NDST2 | -
(reversible) (No16) | 0.00053419 prot_Q96MM7 [extracellular] + pmet_HMR_4549_REV [cytosol] => 6-hydroxymelatonin-sulfate [cytosol] + H+ [cytosol] | several | - | HS6ST2 | -
(reversible) (No17) | 0.00053419 prot_O43704 [extracellular] + pmet_HMR_4549_REV [cytosol] => 6-hydroxymelatonin-sulfate [cytosol] + H+ [cytosol] | several | - | SULT1B1 | -
(reversible) (No18) | 0.00053419 prot_Q9Y4C5 [extracellular] + pmet_HMR_4549_REV [cytosol] => 6-hydroxymelatonin-sulfate [cytosol] + H+ [cytosol] | several | - | CHST2 | -
(reversible) (No19) | 0.00053419 prot_Q96A11 [extracellular] + pmet_HMR_4549_REV [cytosol] => 6-hydroxymelatonin-sulfate [cytosol] + H+ [cytosol] | several | - | GAL3ST3 | -
(reversible) (No20) | 0.00053419 prot_Q9GZX3 [extracellular] + pmet_HMR_4549_REV [cytosol] => 6-hydroxymelatonin-sulfate [cytosol] + H+ [cytosol] | several | - | CHST6 | -
(reversible) (No21) | 0.00053419 prot_Q8IZP7 [extracellular] + pmet_HMR_4549_REV [cytosol] => 6-hydroxymelatonin-sulfate [cytosol] + H+ [cytosol] | several | - | HS6ST3 | -
(reversible) (No22) | 0.00053419 prot_Q96RP7 [extracellular] + pmet_HMR_4549_REV [cytosol] => 6-hydroxymelatonin-sulfate [cytosol] + H+ [cytosol] | several | - | GAL3ST4 | -
(reversible) (No23) | 0.00053419 prot_O75897 [extracellular] + pmet_HMR_4549_REV [cytosol] => 6-hydroxymelatonin-sulfate [cytosol] + H+ [cytosol] | several | - | SULT1C4 | -
(reversible) (No24) | 0.00053419 prot_O00338 [extracellular] + pmet_HMR_4549_REV [cytosol] => 6-hydroxymelatonin-sulfate [cytosol] + H+ [cytosol] | several | - | SULT1C2 | -
(reversible) (No25) | 0.0022401 prot_P0DMM9 [extracellular] + pmet_HMR_4549_REV [cytosol] => 6-hydroxymelatonin-sulfate [cytosol] + H+ [cytosol] | several | - | SULT1A3 | -
(reversible) (No2) | 2.2694e-06 prot_P04798 [extracellular] + pmet_HMR_4548_REV [cytosol] => 6-hydroxymelatonin [cytosol] + H+ [cytosol] | several | - | CYP1A1 | -
(reversible) (No3) | 2.2694e-06 prot_P05177 [extracellular] + pmet_HMR_4548_REV [cytosol] => 6-hydroxymelatonin [cytosol] + H+ [cytosol] | several | - | CYP1A2 | -
(No1) | SAM [cytosol] + serotonin [cytosol] + 7.5689e-05 prot_O95050 [extracellular] => H+ [cytosol] + N-methylserotonin [cytosol] + SAH [cytosol] | several | - | INMT | -
(No1) | N-methylserotonin [cytosol] + SAM [cytosol] + 7.5689e-05 prot_O95050 [extracellular] => bufotenine [cytosol] + 2 H+ [cytosol] + SAH [cytosol] | several | - | INMT | -
(reversible) (No1) | bufotenine [cytosol] + 2 H+ [cytosol] + SAH [cytosol] + 7.5689e-05 prot_O95050 [extracellular] => N-methylserotonin [cytosol] + SAM [cytosol] | several | - | INMT | -
(arm) | O2 + serotonin => pmet_HMR_4557 | cytosol | - | IDO1 or IDO2 | -
(No1) | 9.5785e-05 prot_P14902 [extracellular] + pmet_HMR_4557 [cytosol] => formyl-5-hydroxykynurenamine [cytosol] | several | - | IDO1 | -
(No2) | 2.1204e-05 prot_Q6ZQW0 [extracellular] + pmet_HMR_4557 [cytosol] => formyl-5-hydroxykynurenamine [cytosol] | several | - | IDO2 | -
(arm) | H2O + O2 + serotonin => pmet_HMR_4558 | cytosol | - | MAOB or MAOA | -
(No1) | 1.4934e-05 prot_P27338 [extracellular] + pmet_HMR_4558 [cytosol] => 5-hydroxyindoleacetaldehyde [cytosol] + H+ [cytosol] + H2O2 [cytosol] + NH3 [cytosol] | several | - | MAOB | -
(arm) | 5-hydroxyindoleacetaldehyde + H2O + NAD+ => pmet_HMR_4559 | cytosol | - | ALDH3A2 or ALDH2 or ALDH1B1 or ALDH9A1 or ALDH7A1 | -
(No1) | 7.9365e-05 prot_P51648 [extracellular] + pmet_HMR_4559 [cytosol] => 5-hydroxyindoleacetate [cytosol] + 2 H+ [cytosol] + NADH [cytosol] | several | - | ALDH3A2 | -
(No1) | 5-hydroxyindoleacetate [cytosol] + SAM [cytosol] + 3.1566e-06 prot_P46597 [extracellular] => 5-methoxyindoleacetate [cytosol] + H+ [cytosol] + SAH [cytosol] | several | - | ENSG00000196433 | -
(No2) | 7.9365e-05 prot_P05091 [extracellular] + pmet_HMR_4559 [cytosol] => 5-hydroxyindoleacetate [cytosol] + 2 H+ [cytosol] + NADH [cytosol] | several | - | ALDH2 | -
(No3) | 7.9365e-05 prot_P30837 [extracellular] + pmet_HMR_4559 [cytosol] => 5-hydroxyindoleacetate [cytosol] + 2 H+ [cytosol] + NADH [cytosol] | several | - | ALDH1B1 | -
(No4) | 7.9365e-05 prot_P49189 [extracellular] + pmet_HMR_4559 [cytosol] => 5-hydroxyindoleacetate [cytosol] + 2 H+ [cytosol] + NADH [cytosol] | several | - | ALDH9A1 | -
(No5) | 7.9365e-05 prot_P49419 [extracellular] + pmet_HMR_4559 [cytosol] => 5-hydroxyindoleacetate [cytosol] + 2 H+ [cytosol] + NADH [cytosol] | several | - | ALDH7A1 | -
(No1) | 5-hydroxyindoleacetaldehyde [cytosol] + H2O [cytosol] + O2 [cytosol] + 9.2593e-06 prot_Q06278 [extracellular] => 5-hydroxyindoleacetate [cytosol] + H+ [cytosol] + H2O2 [cytosol] | several | - | AOX1 | -
(arm) | 5-hydroxyindoleacetaldehyde + H+ + NADPH => pmet_HMR_4561 | cytosol | - | ADHFE1 or ADH6 or ADH1A or ADH7 or ADH1B or ADH5 or ADH4 or ADH1C | -
(No1) | 0.0064977 prot_Q8IWW8 [extracellular] + pmet_HMR_4561 [cytosol] => 5-hydroxytryptophol [cytosol] + NADP+ [cytosol] | several | - | ADHFE1 | -
(arm) | 5-hydroxytryptophol + SAM => pmet_HMR_4563 | cytosol | - | COMT or LRRC51 or TOMT | -
(No1) | 0.00028058 prot_P21964 [extracellular] + pmet_HMR_4563 [cytosol] => 5-methoxytryptophol [cytosol] + H+ [cytosol] + SAH [cytosol] | several | - | COMT | -
(No2) | 0.00028058 prot_Q8WZ04 [extracellular] + pmet_HMR_4563 [cytosol] => 5-methoxytryptophol [cytosol] + H+ [cytosol] + SAH [cytosol] | several | - | LRRC51 | -
(reversible) (arm) | 5-hydroxytryptophol + NADP+ => pmet_HMR_4561_REV | cytosol | - | ADHFE1 or ADH6 or ADH1A or ADH7 or ADH1B or ADH5 or ADH4 or ADH1C | -
(reversible) (No1) | 0.0064977 prot_Q8IWW8 [extracellular] + pmet_HMR_4561_REV [cytosol] => 5-hydroxyindoleacetaldehyde [cytosol] + H+ [cytosol] + NADPH [cytosol] | several | - | ADHFE1 | -
(reversible) (No2) | 9.812e-07 prot_P28332 [extracellular] + pmet_HMR_4561_REV [cytosol] => 5-hydroxyindoleacetaldehyde [cytosol] + H+ [cytosol] + NADPH [cytosol] | several | - | ADH6 | -
(reversible) (No3) | 9.812e-07 prot_P07327 [extracellular] + pmet_HMR_4561_REV [cytosol] => 5-hydroxyindoleacetaldehyde [cytosol] + H+ [cytosol] + NADPH [cytosol] | several | - | ADH1A | -
(reversible) (No4) | 9.812e-07 prot_P40394 [extracellular] + pmet_HMR_4561_REV [cytosol] => 5-hydroxyindoleacetaldehyde [cytosol] + H+ [cytosol] + NADPH [cytosol] | several | - | ADH7 | -
(reversible) (No5) | 9.812e-07 prot_P00325 [extracellular] + pmet_HMR_4561_REV [cytosol] => 5-hydroxyindoleacetaldehyde [cytosol] + H+ [cytosol] + NADPH [cytosol] | several | - | ADH1B | -
(reversible) (No6) | 9.812e-07 prot_P11766 [extracellular] + pmet_HMR_4561_REV [cytosol] => 5-hydroxyindoleacetaldehyde [cytosol] + H+ [cytosol] + NADPH [cytosol] | several | - | ADH5 | -
(reversible) (No7) | 9.812e-07 prot_P08319 [extracellular] + pmet_HMR_4561_REV [cytosol] => 5-hydroxyindoleacetaldehyde [cytosol] + H+ [cytosol] + NADPH [cytosol] | several | - | ADH4 | -
(reversible) (No8) | 9.812e-07 prot_P00326 [extracellular] + pmet_HMR_4561_REV [cytosol] => 5-hydroxyindoleacetaldehyde [cytosol] + H+ [cytosol] + NADPH [cytosol] | several | - | ADH1C | -
(No2) | 5.7774e-08 prot_P28332 [extracellular] + pmet_HMR_4561 [cytosol] => 5-hydroxytryptophol [cytosol] + NADP+ [cytosol] | several | - | ADH6 | -
(No3) | 5.7774e-08 prot_P07327 [extracellular] + pmet_HMR_4561 [cytosol] => 5-hydroxytryptophol [cytosol] + NADP+ [cytosol] | several | - | ADH1A | -
(No4) | 5.7774e-08 prot_P40394 [extracellular] + pmet_HMR_4561 [cytosol] => 5-hydroxytryptophol [cytosol] + NADP+ [cytosol] | several | - | ADH7 | -
(No5) | 5.7774e-08 prot_P00325 [extracellular] + pmet_HMR_4561 [cytosol] => 5-hydroxytryptophol [cytosol] + NADP+ [cytosol] | several | - | ADH1B | -
(No6) | 5.7774e-08 prot_P11766 [extracellular] + pmet_HMR_4561 [cytosol] => 5-hydroxytryptophol [cytosol] + NADP+ [cytosol] | several | - | ADH5 | -
(No7) | 5.7774e-08 prot_P08319 [extracellular] + pmet_HMR_4561 [cytosol] => 5-hydroxytryptophol [cytosol] + NADP+ [cytosol] | several | - | ADH4 | -
(No8) | 5.7774e-08 prot_P00326 [extracellular] + pmet_HMR_4561 [cytosol] => 5-hydroxytryptophol [cytosol] + NADP+ [cytosol] | several | - | ADH1C | -
(No2) | 1.4934e-05 prot_P21397 [extracellular] + pmet_HMR_4558 [cytosol] => 5-hydroxyindoleacetaldehyde [cytosol] + H+ [cytosol] + H2O2 [cytosol] + NH3 [cytosol] | several | - | MAOA | -
(No2) | pmet_HMR_4537 [cytosol] + 4.1275e-05 prot_Q8IWU9 [extracellular] => 4alpha-hydroxytetrahydrobiopterin [cytosol] + 5-hydroxy-L-tryptophan [cytosol] | several | - | TPH2 | -

Genes: TPH1, TPH2, DDC, AANAT, ENSG00000196433, CYP1B1, CYP1A1, CYP1A2, NDST1, UST, CHST10, CHST8, SULT4A1, CHST5, HS6ST1, NDST4, CHST4, CHST7, HS2ST1, CHST9, GAL3ST2, NDST3, NDST2, HS6ST2, SULT1B1, CHST2, GAL3ST3, CHST6, HS6ST3, GAL3ST4, SULT1C4, SULT1C2, SULT1A3, ENSG00000272916, IDO1, IDO2, INMT, MAOB, MAOA, ALDH3A2, ALDH2, ALDH1B1, ALDH9A1, ALDH7A1, AOX1, ADHFE1, ADH6, ADH1A, ADH7, ADH1B, ADH5, ADH4, ADH1C, COMT, LRRC51, TOMT

Subsystem: Serotonin and melatonin biosynthesis